Citrate cycle (TCA cycle) in an organism or community that the file does not name
Subsystem of 1496.897.PATRIC.KEGGprot.bhi (csbl/cdifficile_diet_interactions), a genome-scale metabolic model of an organism or community that the file does not name. It holds 5 reactions and 5 genes.
The model file names no subsystems; reactions are grouped by the subsystem or pathway that their identifiers have in BiGG, VMH, KEGG or MetaCyc, so a group may be only a fragment of its pathway.
Gene identifiers with a prefix, such as cdf:CD630_00210, appear to be sequence matches in KEGG and can belong to other species.

- H2CO3 + ATP + Pyruvate => Oxaloacetate + ADP + Phosphate + H+ in the cytosol. Pyruvic Carboxylase (EC 6.4.1.1), encoded by cdf:CD630_00210.
- L-Malate <=> H2O + Fumarate in the cytosol. Fumarate Hydratase (EC 4.2.1.2), encoded by cdf:CD630_10040 or cdf:CD630_10030.
- Succinate + Q <=> QH2 + Fumarate in the cytosol. Complex_II (EC 1.3.5.1), encoded by abae:CL176_02520.
- Citrate <=> H2O + cis-Aconitate in the cytosol. Aconitate Hydratase (EC 4.2.1.3, 4.2.1.4), encoded by cdf:CD630_08330.
- cis-Aconitate + H2O <=> Isocitrate in the cytosol. Aconitate Hydratase, Cytoplasmic, Putative / Citrate Hydro-Lyase/Aconitase, Putative (EC 4.2.1.3), encoded by cdf:CD630_08330.

Genes: cdf:CD630_00210, cdf:CD630_10040, cdf:CD630_10030, cdf:CD630_08330, abae:CL176_02520